Xylene degradation - Bacillus subtilis subsp. subtilis AG1839
KEGG pathway bsut00622
Organism: Bacillus subtilis subsp. subtilis AG1839 (Prokaryotes > Bacteria > Bacilli > Bacillus)
Projected from a reference pathway through KEGG orthologs, so not all of it need apply to this organism.
Class: Metabolism > Xenobiotics biodegradation and metabolism

## Reactions
* 4-Methylcatechol => 2-Hydroxy-5-methyl-cis,cis-muconic semialdehyde. 4-Methylcatechol + Oxygen <=> 2-Hydroxy-5-methyl-cis,cis-muconic semialdehyde (R05295, EC 1.13.11.2). Catalysed by catechol 2,3-dioxygenase: catE (BSUB_00899).
* 2-Hydroxy-5-methyl-cis,cis-muconate <=> 2-Oxo-5-methyl-cis-muconate (R05389, EC 5.3.2.6). Catalysed by 4-oxalocrotonate tautomerase: ywhB (BSUB_03989).
* 2,3-Dihydroxytoluene => 2-Hydroxy-6-keto-2,4-heptadienoate. 2,3-Dihydroxytoluene + Oxygen <=> 2-Hydroxy-6-keto-2,4-heptadienoate (R04089, EC 1.13.11.2). Catalysed by catechol 2,3-dioxygenase: catE.
